Path2Models BMID000000142615: Streptomycin biosynthesis
Organism: Eubacterium rectale M104/1
6 reactions and 6 genes.
The model assigns no subsystems; reactions are grouped by the KEGG pathway of their KEGG reaction, so a group may be only a fragment of its pathway. Arrows are two-way because the pipeline did not curate directions.

- H(+) + beta-D-glucose 6-phosphate(2-) + ADP <=> ATP + D-glucopyranose in the intracellular. ATP:D-glucose 6-phosphotransferase (EC 2.7.1.1, 2.7.1.2), encoded by ERE_11290.
- H(+) + dTDP-4-dehydro-6-deoxy-L-mannose(2-) + NADPH <=> NADP(+) + dTDP-6-deoxy-beta-L-mannose in the intracellular. dTDP-6-deoxy-L-talose:NADP+ 4-oxidoreductase (EC 1.1.1.133, 1.1.1.134), encoded by ERE_08950.
- dTDP-4-dehydro-6-deoxy-L-mannose(2-) <=> dTDP-4-dehydro-6-deoxy-alpha-D-glucose in the intracellular. dTDP-4-dehydro-6-deoxy-D-glucose 3,5-epimerase (EC 5.1.3.13), encoded by ERE_08940.
- H2O + dTDP-4-dehydro-6-deoxy-alpha-D-glucose <=> dTDP-alpha-D-glucose in the intracellular. dTDPglucose 4,6-hydro-lyase (EC 4.2.1.46), encoded by ERE_08960.
- H(+) + diphosphate(3-) + dTDP-alpha-D-glucose <=> H(+) + dTTP(3-) + alpha-D-glucose 1-phosphate(2-) in the intracellular. dTTP:alpha-D-glucose-1-phosphate thymidylyltransferase (EC 2.7.7.24, 2.7.7.33), encoded by ERE_08970.
- beta-D-glucose 6-phosphate(2-) <=> alpha-D-glucose 1-phosphate(2-) in the intracellular. alpha-D-Glucose 1-phosphate 1,6-phosphomutase (EC 5.4.2.2, 5.4.2.5), encoded by ERE_08670.

Genes: ERE_11290, ERE_08950, ERE_08940, ERE_08960, ERE_08970, ERE_08670